Model Exported from COBRA Toolbox (emilpaulitz/PCM): Water-water cycle (part 37 of 206)
Organism: an organism or community that the file does not name
4779 reactions and 70 genes.

862. photosystem II (PSII_h_EXP_1714), EC 1.10.3.9
   2 H2O, water [chloroplast] + 4 H+, proton [chloroplast] + 4 Photon [chloroplast] + 2 Plastoquinone-9 [chloroplast] + 0.00847227 prot_G00024 [chloroplast] + 0.00585607 prot_G00137 [chloroplast] + 0.00852701 prot_G00232 [chloroplast] + 0.0043989 prot_G00284 [chloroplast] + 0.00411388 prot_G00503 [chloroplast] + 0.00354605 prot_G00579 [chloroplast] + 0.00334461 prot_G00816 [chloroplast] + 0.00747528 prot_G01199 [chloroplast] + 0.0106338 prot_G01365 [chloroplast] + 0.0118793 prot_G01589 [chloroplast] + 0.0033811 prot_G01740 [chloroplast] + 0.0167511 prot_G01767 [chloroplast] + 0.014829 prot_G01779 [chloroplast] + 0.0144323 prot_P56761 [chloroplast] + 0.00342562 prot_P56779 [chloroplast] + 0.00150243 prot_P56781 [chloroplast] + 0.0025454 prot_P56782 [chloroplast] + 0.00239724 prot_P56790 [chloroplast] + 0.00163125 prot_P60129 [chloroplast] + 0.00139477 prot_P61839 [chloroplast] + 0.00161446 prot_P62095 [chloroplast] + 0.00152104 prot_P62100 [chloroplast] + 0.00138054 prot_P62109 [chloroplast] + 0.00172321 prot_P62113 [chloroplast] -> O2, oxygen [chloroplast] + 4 H+, proton [thylakoidLumen] + 2 Plastoquinol-9 [chloroplast]
   Genes: ATTanz_1_CG10300 and ATTanz_1_CG10430 and ATTanz_1_CG11160 and ATTanz_1_CG11350 and ATTanz_1_1G15490 and ATTanz_1_1G42390 and ATTanz_1_1G59910 and ATTanz_1_1G70640 and ATTanz_1_2G14190 and ATTanz_1_2G29960 and ATTanz_1_3G30260 and ATTanz_1_4G14150 and ATTanz_1_5G66040 and AtCg00070 and AtCg00080 and AtCg00220 and AtCg00270 and AtCg00300 and AtCg00550 and AtCg00560 and AtCg00570 and AtCg00580 and AtCg00690 and AtCg00700

863. photosystem II (PSII_h_EXP_1715), EC 1.10.3.9
   2 H2O, water [chloroplast] + 4 H+, proton [chloroplast] + 4 Photon [chloroplast] + 2 Plastoquinone-9 [chloroplast] + 0.00847227 prot_G00024 [chloroplast] + 0.00585607 prot_G00137 [chloroplast] + 0.00852701 prot_G00232 [chloroplast] + 0.0043989 prot_G00284 [chloroplast] + 0.00411388 prot_G00503 [chloroplast] + 0.00354605 prot_G00579 [chloroplast] + 0.00334461 prot_G00816 [chloroplast] + 0.00747528 prot_G01199 [chloroplast] + 0.0106338 prot_G01365 [chloroplast] + 0.0118793 prot_G01589 [chloroplast] + 0.0170967 prot_G01717 [chloroplast] + 0.0033811 prot_G01765 [chloroplast] + 0.014829 prot_G01779 [chloroplast] + 0.0144323 prot_P56761 [chloroplast] + 0.00342562 prot_P56779 [chloroplast] + 0.00150243 prot_P56781 [chloroplast] + 0.0025454 prot_P56782 [chloroplast] + 0.00239724 prot_P56790 [chloroplast] + 0.00163125 prot_P60129 [chloroplast] + 0.00139477 prot_P61839 [chloroplast] + 0.00161446 prot_P62095 [chloroplast] + 0.00152104 prot_P62100 [chloroplast] + 0.00138054 prot_P62109 [chloroplast] + 0.00172321 prot_P62113 [chloroplast] -> O2, oxygen [chloroplast] + 4 H+, proton [thylakoidLumen] + 2 Plastoquinol-9 [chloroplast]
   Genes: ATTanz_1_CG10300 and ATTanz_1_CG10430 and ATTanz_1_CG11150 and ATTanz_1_CG11360 and ATTanz_1_1G15490 and ATTanz_1_1G42390 and ATTanz_1_1G59910 and ATTanz_1_1G70640 and ATTanz_1_2G14190 and ATTanz_1_2G29960 and ATTanz_1_3G30260 and ATTanz_1_4G14150 and ATTanz_1_5G66040 and AtCg00070 and AtCg00080 and AtCg00220 and AtCg00270 and AtCg00300 and AtCg00550 and AtCg00560 and AtCg00570 and AtCg00580 and AtCg00690 and AtCg00700

864. photosystem II (PSII_h_EXP_1716), EC 1.10.3.9
   2 H2O, water [chloroplast] + 4 H+, proton [chloroplast] + 4 Photon [chloroplast] + 2 Plastoquinone-9 [chloroplast] + 0.00847227 prot_G00024 [chloroplast] + 0.00585607 prot_G00137 [chloroplast] + 0.00852701 prot_G00232 [chloroplast] + 0.0043989 prot_G00284 [chloroplast] + 0.00411388 prot_G00503 [chloroplast] + 0.00354605 prot_G00579 [chloroplast] + 0.00334461 prot_G00816 [chloroplast] + 0.00747528 prot_G01199 [chloroplast] + 0.0106338 prot_G01365 [chloroplast] + 0.0033811 prot_G01664 [chloroplast] + 0.0170967 prot_G01673 [chloroplast] + 0.0266649 prot_G01698 [chloroplast] + 0.0118793 prot_G01706 [chloroplast] + 0.0144323 prot_P56761 [chloroplast] + 0.00342562 prot_P56779 [chloroplast] + 0.00150243 prot_P56781 [chloroplast] + 0.0025454 prot_P56782 [chloroplast] + 0.00239724 prot_P56790 [chloroplast] + 0.00163125 prot_P60129 [chloroplast] + 0.00139477 prot_P61839 [chloroplast] + 0.00161446 prot_P62095 [chloroplast] + 0.00152104 prot_P62100 [chloroplast] + 0.00138054 prot_P62109 [chloroplast] + 0.00172321 prot_P62113 [chloroplast] -> O2, oxygen [chloroplast] + 4 H+, proton [thylakoidLumen] + 2 Plastoquinol-9 [chloroplast]
   Genes: ATTanz_1_CG10190 and ATTanz_1_CG10540 and ATTanz_1_CG11250 and ATTanz_1_CG11260 and ATTanz_1_1G15490 and ATTanz_1_1G42390 and ATTanz_1_1G59910 and ATTanz_1_1G70640 and ATTanz_1_2G14190 and ATTanz_1_2G29960 and ATTanz_1_3G30260 and ATTanz_1_4G14150 and ATTanz_1_5G66040 and AtCg00070 and AtCg00080 and AtCg00220 and AtCg00270 and AtCg00300 and AtCg00550 and AtCg00560 and AtCg00570 and AtCg00580 and AtCg00690 and AtCg00700

865. photosystem II (PSII_h_EXP_1717), EC 1.10.3.9
   2 H2O, water [chloroplast] + 4 H+, proton [chloroplast] + 4 Photon [chloroplast] + 2 Plastoquinone-9 [chloroplast] + 0.00847227 prot_G00024 [chloroplast] + 0.00585607 prot_G00137 [chloroplast] + 0.00852701 prot_G00232 [chloroplast] + 0.0043989 prot_G00284 [chloroplast] + 0.00411388 prot_G00503 [chloroplast] + 0.00354605 prot_G00579 [chloroplast] + 0.00334461 prot_G00816 [chloroplast] + 0.00747528 prot_G01199 [chloroplast] + 0.0106338 prot_G01365 [chloroplast] + 0.0266649 prot_G01698 [chloroplast] + 0.0118793 prot_G01706 [chloroplast] + 0.0033811 prot_G01740 [chloroplast] + 0.0167511 prot_G01767 [chloroplast] + 0.0144323 prot_P56761 [chloroplast] + 0.00342562 prot_P56779 [chloroplast] + 0.00150243 prot_P56781 [chloroplast] + 0.0025454 prot_P56782 [chloroplast] + 0.00239724 prot_P56790 [chloroplast] + 0.00163125 prot_P60129 [chloroplast] + 0.00139477 prot_P61839 [chloroplast] + 0.00161446 prot_P62095 [chloroplast] + 0.00152104 prot_P62100 [chloroplast] + 0.00138054 prot_P62109 [chloroplast] + 0.00172321 prot_P62113 [chloroplast] -> O2, oxygen [chloroplast] + 4 H+, proton [thylakoidLumen] + 2 Plastoquinol-9 [chloroplast]
   Genes: ATTanz_1_CG10190 and ATTanz_1_CG10540 and ATTanz_1_CG11160 and ATTanz_1_CG11350 and ATTanz_1_1G15490 and ATTanz_1_1G42390 and ATTanz_1_1G59910 and ATTanz_1_1G70640 and ATTanz_1_2G14190 and ATTanz_1_2G29960 and ATTanz_1_3G30260 and ATTanz_1_4G14150 and ATTanz_1_5G66040 and AtCg00070 and AtCg00080 and AtCg00220 and AtCg00270 and AtCg00300 and AtCg00550 and AtCg00560 and AtCg00570 and AtCg00580 and AtCg00690 and AtCg00700

866. photosystem II (PSII_h_EXP_1718), EC 1.10.3.9
   2 H2O, water [chloroplast] + 4 H+, proton [chloroplast] + 4 Photon [chloroplast] + 2 Plastoquinone-9 [chloroplast] + 0.00847227 prot_G00024 [chloroplast] + 0.00585607 prot_G00137 [chloroplast] + 0.00852701 prot_G00232 [chloroplast] + 0.0043989 prot_G00284 [chloroplast] + 0.00411388 prot_G00503 [chloroplast] + 0.00354605 prot_G00579 [chloroplast] + 0.00334461 prot_G00816 [chloroplast] + 0.00747528 prot_G01199 [chloroplast] + 0.0106338 prot_G01365 [chloroplast] + 0.0266649 prot_G01698 [chloroplast] + 0.0118793 prot_G01706 [chloroplast] + 0.0170967 prot_G01717 [chloroplast] + 0.0033811 prot_G01765 [chloroplast] + 0.0144323 prot_P56761 [chloroplast] + 0.00342562 prot_P56779 [chloroplast] + 0.00150243 prot_P56781 [chloroplast] + 0.0025454 prot_P56782 [chloroplast] + 0.00239724 prot_P56790 [chloroplast] + 0.00163125 prot_P60129 [chloroplast] + 0.00139477 prot_P61839 [chloroplast] + 0.00161446 prot_P62095 [chloroplast] + 0.00152104 prot_P62100 [chloroplast] + 0.00138054 prot_P62109 [chloroplast] + 0.00172321 prot_P62113 [chloroplast] -> O2, oxygen [chloroplast] + 4 H+, proton [thylakoidLumen] + 2 Plastoquinol-9 [chloroplast]
   Genes: ATTanz_1_CG10190 and ATTanz_1_CG10540 and ATTanz_1_CG11150 and ATTanz_1_CG11360 and ATTanz_1_1G15490 and ATTanz_1_1G42390 and ATTanz_1_1G59910 and ATTanz_1_1G70640 and ATTanz_1_2G14190 and ATTanz_1_2G29960 and ATTanz_1_3G30260 and ATTanz_1_4G14150 and ATTanz_1_5G66040 and AtCg00070 and AtCg00080 and AtCg00220 and AtCg00270 and AtCg00300 and AtCg00550 and AtCg00560 and AtCg00570 and AtCg00580 and AtCg00690 and AtCg00700

867. photosystem II (PSII_h_EXP_1719), EC 1.10.3.9
   2 H2O, water [chloroplast] + 4 H+, proton [chloroplast] + 4 Photon [chloroplast] + 2 Plastoquinone-9 [chloroplast] + 0.00847227 prot_G00024 [chloroplast] + 0.00585607 prot_G00137 [chloroplast] + 0.00852701 prot_G00232 [chloroplast] + 0.0043989 prot_G00284 [chloroplast] + 0.00411388 prot_G00503 [chloroplast] + 0.00354605 prot_G00579 [chloroplast] + 0.00334461 prot_G00816 [chloroplast] + 0.00747528 prot_G01199 [chloroplast] + 0.0106338 prot_G01365 [chloroplast] + 0.0033811 prot_G01664 [chloroplast] + 0.0266649 prot_G01696 [chloroplast] + 0.0118793 prot_G01726 [chloroplast] + 0.0167511 prot_G01767 [chloroplast] + 0.0144323 prot_P56761 [chloroplast] + 0.00342562 prot_P56779 [chloroplast] + 0.00150243 prot_P56781 [chloroplast] + 0.0025454 prot_P56782 [chloroplast] + 0.00239724 prot_P56790 [chloroplast] + 0.00163125 prot_P60129 [chloroplast] + 0.00139477 prot_P61839 [chloroplast] + 0.00161446 prot_P62095 [chloroplast] + 0.00152104 prot_P62100 [chloroplast] + 0.00138054 prot_P62109 [chloroplast] + 0.00172321 prot_P62113 [chloroplast] -> O2, oxygen [chloroplast] + 4 H+, proton [thylakoidLumen] + 2 Plastoquinol-9 [chloroplast]
   Genes: ATTanz_1_CG10040 and ATTanz_1_CG10590 and ATTanz_1_CG11260 and ATTanz_1_CG11350 and ATTanz_1_1G15490 and ATTanz_1_1G42390 and ATTanz_1_1G59910 and ATTanz_1_1G70640 and ATTanz_1_2G14190 and ATTanz_1_2G29960 and ATTanz_1_3G30260 and ATTanz_1_4G14150 and ATTanz_1_5G66040 and AtCg00070 and AtCg00080 and AtCg00220 and AtCg00270 and AtCg00300 and AtCg00550 and AtCg00560 and AtCg00570 and AtCg00580 and AtCg00690 and AtCg00700

868. photosystem II (PSII_h_EXP_172), EC 1.10.3.9
   2 H2O, water [chloroplast] + 4 H+, proton [chloroplast] + 4 Photon [chloroplast] + 2 Plastoquinone-9 [chloroplast] + 0.00847227 prot_G00024 [chloroplast] + 0.00585607 prot_G00137 [chloroplast] + 0.00852701 prot_G00232 [chloroplast] + 0.0043989 prot_G00284 [chloroplast] + 0.00411388 prot_G00503 [chloroplast] + 0.00354605 prot_G00579 [chloroplast] + 0.00334461 prot_G00816 [chloroplast] + 0.00721216 prot_G01079 [chloroplast] + 0.0106338 prot_G01365 [chloroplast] + 0.0033811 prot_G01636 [chloroplast] + 0.0170967 prot_G01639 [chloroplast] + 0.0266649 prot_G01698 [chloroplast] + 0.0118793 prot_G01761 [chloroplast] + 0.0144323 prot_P56761 [chloroplast] + 0.00342562 prot_P56779 [chloroplast] + 0.00150243 prot_P56781 [chloroplast] + 0.0025454 prot_P56782 [chloroplast] + 0.00239724 prot_P56790 [chloroplast] + 0.00163125 prot_P60129 [chloroplast] + 0.00139477 prot_P61839 [chloroplast] + 0.00161446 prot_P62095 [chloroplast] + 0.00152104 prot_P62100 [chloroplast] + 0.00138054 prot_P62109 [chloroplast] + 0.00172321 prot_P62113 [chloroplast] -> O2, oxygen [chloroplast] + 4 H+, proton [thylakoidLumen] + 2 Plastoquinol-9 [chloroplast]
   Genes: ATTanz_1_CG10540 and ATTanz_1_CG10930 and ATTanz_1_CG11040 and ATTanz_1_CG12230 and ATTanz_1_1G15490 and ATTanz_1_1G42390 and ATTanz_1_1G59910 and ATTanz_1_1G70640 and ATTanz_1_2G14190 and ATTanz_1_2G29960 and ATTanz_1_3G30260 and ATTanz_1_4G28350 and ATTanz_1_5G66040 and AtCg00070 and AtCg00080 and AtCg00220 and AtCg00270 and AtCg00300 and AtCg00550 and AtCg00560 and AtCg00570 and AtCg00580 and AtCg00690 and AtCg00700

869. photosystem II (PSII_h_EXP_1720), EC 1.10.3.9
   2 H2O, water [chloroplast] + 4 H+, proton [chloroplast] + 4 Photon [chloroplast] + 2 Plastoquinone-9 [chloroplast] + 0.00847227 prot_G00024 [chloroplast] + 0.00585607 prot_G00137 [chloroplast] + 0.00852701 prot_G00232 [chloroplast] + 0.0043989 prot_G00284 [chloroplast] + 0.00411388 prot_G00503 [chloroplast] + 0.00354605 prot_G00579 [chloroplast] + 0.00334461 prot_G00816 [chloroplast] + 0.00747528 prot_G01199 [chloroplast] + 0.0106338 prot_G01365 [chloroplast] + 0.0170967 prot_G01673 [chloroplast] + 0.0266649 prot_G01696 [chloroplast] + 0.0118793 prot_G01726 [chloroplast] + 0.0033811 prot_G01765 [chloroplast] + 0.0144323 prot_P56761 [chloroplast] + 0.00342562 prot_P56779 [chloroplast] + 0.00150243 prot_P56781 [chloroplast] + 0.0025454 prot_P56782 [chloroplast] + 0.00239724 prot_P56790 [chloroplast] + 0.00163125 prot_P60129 [chloroplast] + 0.00139477 prot_P61839 [chloroplast] + 0.00161446 prot_P62095 [chloroplast] + 0.00152104 prot_P62100 [chloroplast] + 0.00138054 prot_P62109 [chloroplast] + 0.00172321 prot_P62113 [chloroplast] -> O2, oxygen [chloroplast] + 4 H+, proton [thylakoidLumen] + 2 Plastoquinol-9 [chloroplast]
   Genes: ATTanz_1_CG10040 and ATTanz_1_CG10590 and ATTanz_1_CG11250 and ATTanz_1_CG11360 and ATTanz_1_1G15490 and ATTanz_1_1G42390 and ATTanz_1_1G59910 and ATTanz_1_1G70640 and ATTanz_1_2G14190 and ATTanz_1_2G29960 and ATTanz_1_3G30260 and ATTanz_1_4G14150 and ATTanz_1_5G66040 and AtCg00070 and AtCg00080 and AtCg00220 and AtCg00270 and AtCg00300 and AtCg00550 and AtCg00560 and AtCg00570 and AtCg00580 and AtCg00690 and AtCg00700

870. photosystem II (PSII_h_EXP_1721), EC 1.10.3.9
   2 H2O, water [chloroplast] + 4 H+, proton [chloroplast] + 4 Photon [chloroplast] + 2 Plastoquinone-9 [chloroplast] + 0.00847227 prot_G00024 [chloroplast] + 0.00585607 prot_G00137 [chloroplast] + 0.00852701 prot_G00232 [chloroplast] + 0.0043989 prot_G00284 [chloroplast] + 0.00411388 prot_G00503 [chloroplast] + 0.00354605 prot_G00579 [chloroplast] + 0.00334461 prot_G00816 [chloroplast] + 0.00747528 prot_G01199 [chloroplast] + 0.0106338 prot_G01365 [chloroplast] + 0.0266649 prot_G01696 [chloroplast] + 0.0118793 prot_G01726 [chloroplast] + 0.0170967 prot_G01731 [chloroplast] + 0.0033811 prot_G01740 [chloroplast] + 0.0144323 prot_P56761 [chloroplast] + 0.00342562 prot_P56779 [chloroplast] + 0.00150243 prot_P56781 [chloroplast] + 0.0025454 prot_P56782 [chloroplast] + 0.00239724 prot_P56790 [chloroplast] + 0.00163125 prot_P60129 [chloroplast] + 0.00139477 prot_P61839 [chloroplast] + 0.00161446 prot_P62095 [chloroplast] + 0.00152104 prot_P62100 [chloroplast] + 0.00138054 prot_P62109 [chloroplast] + 0.00172321 prot_P62113 [chloroplast] -> O2, oxygen [chloroplast] + 4 H+, proton [thylakoidLumen] + 2 Plastoquinol-9 [chloroplast]
   Genes: ATTanz_1_CG10040 and ATTanz_1_CG10590 and ATTanz_1_CG11160 and ATTanz_1_CG11450 and ATTanz_1_1G15490 and ATTanz_1_1G42390 and ATTanz_1_1G59910 and ATTanz_1_1G70640 and ATTanz_1_2G14190 and ATTanz_1_2G29960 and ATTanz_1_3G30260 and ATTanz_1_4G14150 and ATTanz_1_5G66040 and AtCg00070 and AtCg00080 and AtCg00220 and AtCg00270 and AtCg00300 and AtCg00550 and AtCg00560 and AtCg00570 and AtCg00580 and AtCg00690 and AtCg00700

871. photosystem II (PSII_h_EXP_1722), EC 1.10.3.9
   2 H2O, water [chloroplast] + 4 H+, proton [chloroplast] + 4 Photon [chloroplast] + 2 Plastoquinone-9 [chloroplast] + 0.00847227 prot_G00024 [chloroplast] + 0.00585607 prot_G00137 [chloroplast] + 0.00852701 prot_G00232 [chloroplast] + 0.0043989 prot_G00284 [chloroplast] + 0.00411388 prot_G00503 [chloroplast] + 0.00354605 prot_G00579 [chloroplast] + 0.00334461 prot_G00816 [chloroplast] + 0.00747528 prot_G01199 [chloroplast] + 0.0106338 prot_G01365 [chloroplast] + 0.0266649 prot_G01696 [chloroplast] + 0.0170967 prot_G01717 [chloroplast] + 0.0033811 prot_G01722 [chloroplast] + 0.0118793 prot_G01726 [chloroplast] + 0.0144323 prot_P56761 [chloroplast] + 0.00342562 prot_P56779 [chloroplast] + 0.00150243 prot_P56781 [chloroplast] + 0.0025454 prot_P56782 [chloroplast] + 0.00239724 prot_P56790 [chloroplast] + 0.00163125 prot_P60129 [chloroplast] + 0.00139477 prot_P61839 [chloroplast] + 0.00161446 prot_P62095 [chloroplast] + 0.00152104 prot_P62100 [chloroplast] + 0.00138054 prot_P62109 [chloroplast] + 0.00172321 prot_P62113 [chloroplast] -> O2, oxygen [chloroplast] + 4 H+, proton [thylakoidLumen] + 2 Plastoquinol-9 [chloroplast]
   Genes: ATTanz_1_CG10040 and ATTanz_1_CG10590 and ATTanz_1_CG11150 and ATTanz_1_CG11460 and ATTanz_1_1G15490 and ATTanz_1_1G42390 and ATTanz_1_1G59910 and ATTanz_1_1G70640 and ATTanz_1_2G14190 and ATTanz_1_2G29960 and ATTanz_1_3G30260 and ATTanz_1_4G14150 and ATTanz_1_5G66040 and AtCg00070 and AtCg00080 and AtCg00220 and AtCg00270 and AtCg00300 and AtCg00550 and AtCg00560 and AtCg00570 and AtCg00580 and AtCg00690 and AtCg00700

872. photosystem II (PSII_h_EXP_1723), EC 1.10.3.9
   2 H2O, water [chloroplast] + 4 H+, proton [chloroplast] + 4 Photon [chloroplast] + 2 Plastoquinone-9 [chloroplast] + 0.00847227 prot_G00024 [chloroplast] + 0.00585607 prot_G00137 [chloroplast] + 0.00852701 prot_G00232 [chloroplast] + 0.0043989 prot_G00284 [chloroplast] + 0.00411388 prot_G00503 [chloroplast] + 0.00354605 prot_G00579 [chloroplast] + 0.00334461 prot_G00816 [chloroplast] + 0.00747528 prot_G01199 [chloroplast] + 0.0106338 prot_G01365 [chloroplast] + 0.0118793 prot_G01589 [chloroplast] + 0.0033811 prot_G01636 [chloroplast] + 0.0266649 prot_G01698 [chloroplast] + 0.0167511 prot_G01767 [chloroplast] + 0.0144323 prot_P56761 [chloroplast] + 0.00342562 prot_P56779 [chloroplast] + 0.00150243 prot_P56781 [chloroplast] + 0.0025454 prot_P56782 [chloroplast] + 0.00239724 prot_P56790 [chloroplast] + 0.00163125 prot_P60129 [chloroplast] + 0.00139477 prot_P61839 [chloroplast] + 0.00161446 prot_P62095 [chloroplast] + 0.00152104 prot_P62100 [chloroplast] + 0.00138054 prot_P62109 [chloroplast] + 0.00172321 prot_P62113 [chloroplast] -> O2, oxygen [chloroplast] + 4 H+, proton [thylakoidLumen] + 2 Plastoquinol-9 [chloroplast]
   Genes: ATTanz_1_CG10300 and ATTanz_1_CG10540 and ATTanz_1_CG11040 and ATTanz_1_CG11350 and ATTanz_1_1G15490 and ATTanz_1_1G42390 and ATTanz_1_1G59910 and ATTanz_1_1G70640 and ATTanz_1_2G14190 and ATTanz_1_2G29960 and ATTanz_1_3G30260 and ATTanz_1_4G14150 and ATTanz_1_5G66040 and AtCg00070 and AtCg00080 and AtCg00220 and AtCg00270 and AtCg00300 and AtCg00550 and AtCg00560 and AtCg00570 and AtCg00580 and AtCg00690 and AtCg00700

873. photosystem II (PSII_h_EXP_1724), EC 1.10.3.9
   2 H2O, water [chloroplast] + 4 H+, proton [chloroplast] + 4 Photon [chloroplast] + 2 Plastoquinone-9 [chloroplast] + 0.00847227 prot_G00024 [chloroplast] + 0.00585607 prot_G00137 [chloroplast] + 0.00852701 prot_G00232 [chloroplast] + 0.0043989 prot_G00284 [chloroplast] + 0.00411388 prot_G00503 [chloroplast] + 0.00354605 prot_G00579 [chloroplast] + 0.00334461 prot_G00816 [chloroplast] + 0.00747528 prot_G01199 [chloroplast] + 0.0106338 prot_G01365 [chloroplast] + 0.0118793 prot_G01589 [chloroplast] + 0.0170967 prot_G01601 [chloroplast] + 0.0266649 prot_G01698 [chloroplast] + 0.0033811 prot_G01765 [chloroplast] + 0.0144323 prot_P56761 [chloroplast] + 0.00342562 prot_P56779 [chloroplast] + 0.00150243 prot_P56781 [chloroplast] + 0.0025454 prot_P56782 [chloroplast] + 0.00239724 prot_P56790 [chloroplast] + 0.00163125 prot_P60129 [chloroplast] + 0.00139477 prot_P61839 [chloroplast] + 0.00161446 prot_P62095 [chloroplast] + 0.00152104 prot_P62100 [chloroplast] + 0.00138054 prot_P62109 [chloroplast] + 0.00172321 prot_P62113 [chloroplast] -> O2, oxygen [chloroplast] + 4 H+, proton [thylakoidLumen] + 2 Plastoquinol-9 [chloroplast]
   Genes: ATTanz_1_CG10300 and ATTanz_1_CG10540 and ATTanz_1_CG11030 and ATTanz_1_CG11360 and ATTanz_1_1G15490 and ATTanz_1_1G42390 and ATTanz_1_1G59910 and ATTanz_1_1G70640 and ATTanz_1_2G14190 and ATTanz_1_2G29960 and ATTanz_1_3G30260 and ATTanz_1_4G14150 and ATTanz_1_5G66040 and AtCg00070 and AtCg00080 and AtCg00220 and AtCg00270 and AtCg00300 and AtCg00550 and AtCg00560 and AtCg00570 and AtCg00580 and AtCg00690 and AtCg00700

874. photosystem II (PSII_h_EXP_1725), EC 1.10.3.9
   2 H2O, water [chloroplast] + 4 H+, proton [chloroplast] + 4 Photon [chloroplast] + 2 Plastoquinone-9 [chloroplast] + 0.00847227 prot_G00024 [chloroplast] + 0.00585607 prot_G00137 [chloroplast] + 0.00852701 prot_G00232 [chloroplast] + 0.0043989 prot_G00284 [chloroplast] + 0.00411388 prot_G00503 [chloroplast] + 0.00354605 prot_G00579 [chloroplast] + 0.00334461 prot_G00816 [chloroplast] + 0.00747528 prot_G01199 [chloroplast] + 0.0106338 prot_G01365 [chloroplast] + 0.0033811 prot_G01568 [chloroplast] + 0.0118793 prot_G01589 [chloroplast] + 0.0266649 prot_G01698 [chloroplast] + 0.0170967 prot_G01731 [chloroplast] + 0.0144323 prot_P56761 [chloroplast] + 0.00342562 prot_P56779 [chloroplast] + 0.00150243 prot_P56781 [chloroplast] + 0.0025454 prot_P56782 [chloroplast] + 0.00239724 prot_P56790 [chloroplast] + 0.00163125 prot_P60129 [chloroplast] + 0.00139477 prot_P61839 [chloroplast] + 0.00161446 prot_P62095 [chloroplast] + 0.00152104 prot_P62100 [chloroplast] + 0.00138054 prot_P62109 [chloroplast] + 0.00172321 prot_P62113 [chloroplast] -> O2, oxygen [chloroplast] + 4 H+, proton [thylakoidLumen] + 2 Plastoquinol-9 [chloroplast]
   Genes: ATTanz_1_CG10300 and ATTanz_1_CG10540 and ATTanz_1_CG10940 and ATTanz_1_CG11450 and ATTanz_1_1G15490 and ATTanz_1_1G42390 and ATTanz_1_1G59910 and ATTanz_1_1G70640 and ATTanz_1_2G14190 and ATTanz_1_2G29960 and ATTanz_1_3G30260 and ATTanz_1_4G14150 and ATTanz_1_5G66040 and AtCg00070 and AtCg00080 and AtCg00220 and AtCg00270 and AtCg00300 and AtCg00550 and AtCg00560 and AtCg00570 and AtCg00580 and AtCg00690 and AtCg00700

875. photosystem II (PSII_h_EXP_1726), EC 1.10.3.9
   2 H2O, water [chloroplast] + 4 H+, proton [chloroplast] + 4 Photon [chloroplast] + 2 Plastoquinone-9 [chloroplast] + 0.00847227 prot_G00024 [chloroplast] + 0.00585607 prot_G00137 [chloroplast] + 0.00852701 prot_G00232 [chloroplast] + 0.0043989 prot_G00284 [chloroplast] + 0.00411388 prot_G00503 [chloroplast] + 0.00354605 prot_G00579 [chloroplast] + 0.00334461 prot_G00816 [chloroplast] + 0.00747528 prot_G01199 [chloroplast] + 0.0106338 prot_G01365 [chloroplast] + 0.0118793 prot_G01589 [chloroplast] + 0.0170967 prot_G01639 [chloroplast] + 0.0266649 prot_G01698 [chloroplast] + 0.0033811 prot_G01722 [chloroplast] + 0.0144323 prot_P56761 [chloroplast] + 0.00342562 prot_P56779 [chloroplast] + 0.00150243 prot_P56781 [chloroplast] + 0.0025454 prot_P56782 [chloroplast] + 0.00239724 prot_P56790 [chloroplast] + 0.00163125 prot_P60129 [chloroplast] + 0.00139477 prot_P61839 [chloroplast] + 0.00161446 prot_P62095 [chloroplast] + 0.00152104 prot_P62100 [chloroplast] + 0.00138054 prot_P62109 [chloroplast] + 0.00172321 prot_P62113 [chloroplast] -> O2, oxygen [chloroplast] + 4 H+, proton [thylakoidLumen] + 2 Plastoquinol-9 [chloroplast]
   Genes: ATTanz_1_CG10300 and ATTanz_1_CG10540 and ATTanz_1_CG10930 and ATTanz_1_CG11460 and ATTanz_1_1G15490 and ATTanz_1_1G42390 and ATTanz_1_1G59910 and ATTanz_1_1G70640 and ATTanz_1_2G14190 and ATTanz_1_2G29960 and ATTanz_1_3G30260 and ATTanz_1_4G14150 and ATTanz_1_5G66040 and AtCg00070 and AtCg00080 and AtCg00220 and AtCg00270 and AtCg00300 and AtCg00550 and AtCg00560 and AtCg00570 and AtCg00580 and AtCg00690 and AtCg00700

876. photosystem II (PSII_h_EXP_1727), EC 1.10.3.9
   2 H2O, water [chloroplast] + 4 H+, proton [chloroplast] + 4 Photon [chloroplast] + 2 Plastoquinone-9 [chloroplast] + 0.00847227 prot_G00024 [chloroplast] + 0.00585607 prot_G00137 [chloroplast] + 0.00852701 prot_G00232 [chloroplast] + 0.0043989 prot_G00284 [chloroplast] + 0.00411388 prot_G00503 [chloroplast] + 0.00354605 prot_G00579 [chloroplast] + 0.00334461 prot_G00816 [chloroplast] + 0.00747528 prot_G01199 [chloroplast] + 0.0106338 prot_G01365 [chloroplast] + 0.0118793 prot_G01589 [chloroplast] + 0.0170967 prot_G01639 [chloroplast] + 0.0033811 prot_G01684 [chloroplast] + 0.014829 prot_G01779 [chloroplast] + 0.0144323 prot_P56761 [chloroplast] + 0.00342562 prot_P56779 [chloroplast] + 0.00150243 prot_P56781 [chloroplast] + 0.0025454 prot_P56782 [chloroplast] + 0.00239724 prot_P56790 [chloroplast] + 0.00163125 prot_P60129 [chloroplast] + 0.00139477 prot_P61839 [chloroplast] + 0.00161446 prot_P62095 [chloroplast] + 0.00152104 prot_P62100 [chloroplast] + 0.00138054 prot_P62109 [chloroplast] + 0.00172321 prot_P62113 [chloroplast] -> O2, oxygen [chloroplast] + 4 H+, proton [thylakoidLumen] + 2 Plastoquinol-9 [chloroplast]
   Genes: ATTanz_1_CG10300 and ATTanz_1_CG10430 and ATTanz_1_CG10930 and ATTanz_1_CG11570 and ATTanz_1_1G15490 and ATTanz_1_1G42390 and ATTanz_1_1G59910 and ATTanz_1_1G70640 and ATTanz_1_2G14190 and ATTanz_1_2G29960 and ATTanz_1_3G30260 and ATTanz_1_4G14150 and ATTanz_1_5G66040 and AtCg00070 and AtCg00080 and AtCg00220 and AtCg00270 and AtCg00300 and AtCg00550 and AtCg00560 and AtCg00570 and AtCg00580 and AtCg00690 and AtCg00700

877. photosystem II (PSII_h_EXP_1728), EC 1.10.3.9
   2 H2O, water [chloroplast] + 4 H+, proton [chloroplast] + 4 Photon [chloroplast] + 2 Plastoquinone-9 [chloroplast] + 0.00847227 prot_G00024 [chloroplast] + 0.00585607 prot_G00137 [chloroplast] + 0.00852701 prot_G00232 [chloroplast] + 0.0043989 prot_G00284 [chloroplast] + 0.00411388 prot_G00503 [chloroplast] + 0.00354605 prot_G00579 [chloroplast] + 0.00334461 prot_G00816 [chloroplast] + 0.00747528 prot_G01199 [chloroplast] + 0.0106338 prot_G01365 [chloroplast] + 0.0170967 prot_G01639 [chloroplast] + 0.0033811 prot_G01684 [chloroplast] + 0.0266649 prot_G01698 [chloroplast] + 0.0118793 prot_G01706 [chloroplast] + 0.0144323 prot_P56761 [chloroplast] + 0.00342562 prot_P56779 [chloroplast] + 0.00150243 prot_P56781 [chloroplast] + 0.0025454 prot_P56782 [chloroplast] + 0.00239724 prot_P56790 [chloroplast] + 0.00163125 prot_P60129 [chloroplast] + 0.00139477 prot_P61839 [chloroplast] + 0.00161446 prot_P62095 [chloroplast] + 0.00152104 prot_P62100 [chloroplast] + 0.00138054 prot_P62109 [chloroplast] + 0.00172321 prot_P62113 [chloroplast] -> O2, oxygen [chloroplast] + 4 H+, proton [thylakoidLumen] + 2 Plastoquinol-9 [chloroplast]
   Genes: ATTanz_1_CG10190 and ATTanz_1_CG10540 and ATTanz_1_CG10930 and ATTanz_1_CG11570 and ATTanz_1_1G15490 and ATTanz_1_1G42390 and ATTanz_1_1G59910 and ATTanz_1_1G70640 and ATTanz_1_2G14190 and ATTanz_1_2G29960 and ATTanz_1_3G30260 and ATTanz_1_4G14150 and ATTanz_1_5G66040 and AtCg00070 and AtCg00080 and AtCg00220 and AtCg00270 and AtCg00300 and AtCg00550 and AtCg00560 and AtCg00570 and AtCg00580 and AtCg00690 and AtCg00700

878. photosystem II (PSII_h_EXP_1729), EC 1.10.3.9
   2 H2O, water [chloroplast] + 4 H+, proton [chloroplast] + 4 Photon [chloroplast] + 2 Plastoquinone-9 [chloroplast] + 0.00847227 prot_G00024 [chloroplast] + 0.00585607 prot_G00137 [chloroplast] + 0.00852701 prot_G00232 [chloroplast] + 0.0043989 prot_G00284 [chloroplast] + 0.00411388 prot_G00503 [chloroplast] + 0.00354605 prot_G00579 [chloroplast] + 0.00334461 prot_G00816 [chloroplast] + 0.00747528 prot_G01199 [chloroplast] + 0.0106338 prot_G01365 [chloroplast] + 0.0033811 prot_G01664 [chloroplast] + 0.0118793 prot_G01706 [chloroplast] + 0.0167511 prot_G01767 [chloroplast] + 0.014829 prot_G01779 [chloroplast] + 0.0144323 prot_P56761 [chloroplast] + 0.00342562 prot_P56779 [chloroplast] + 0.00150243 prot_P56781 [chloroplast] + 0.0025454 prot_P56782 [chloroplast] + 0.00239724 prot_P56790 [chloroplast] + 0.00163125 prot_P60129 [chloroplast] + 0.00139477 prot_P61839 [chloroplast] + 0.00161446 prot_P62095 [chloroplast] + 0.00152104 prot_P62100 [chloroplast] + 0.00138054 prot_P62109 [chloroplast] + 0.00172321 prot_P62113 [chloroplast] -> O2, oxygen [chloroplast] + 4 H+, proton [thylakoidLumen] + 2 Plastoquinol-9 [chloroplast]
   Genes: ATTanz_1_CG10190 and ATTanz_1_CG10430 and ATTanz_1_CG11260 and ATTanz_1_CG11350 and ATTanz_1_1G15490 and ATTanz_1_1G42390 and ATTanz_1_1G59910 and ATTanz_1_1G70640 and ATTanz_1_2G14190 and ATTanz_1_2G29960 and ATTanz_1_3G30260 and ATTanz_1_4G14150 and ATTanz_1_5G66040 and AtCg00070 and AtCg00080 and AtCg00220 and AtCg00270 and AtCg00300 and AtCg00550 and AtCg00560 and AtCg00570 and AtCg00580 and AtCg00690 and AtCg00700

879. photosystem II (PSII_h_EXP_173), EC 1.10.3.9
   2 H2O, water [chloroplast] + 4 H+, proton [chloroplast] + 4 Photon [chloroplast] + 2 Plastoquinone-9 [chloroplast] + 0.00847227 prot_G00024 [chloroplast] + 0.00585607 prot_G00137 [chloroplast] + 0.00852701 prot_G00232 [chloroplast] + 0.0043989 prot_G00284 [chloroplast] + 0.00411388 prot_G00503 [chloroplast] + 0.00354605 prot_G00579 [chloroplast] + 0.00334461 prot_G00816 [chloroplast] + 0.00721216 prot_G01079 [chloroplast] + 0.0106338 prot_G01365 [chloroplast] + 0.0170967 prot_G01601 [chloroplast] + 0.0033811 prot_G01636 [chloroplast] + 0.0118793 prot_G01761 [chloroplast] + 0.014829 prot_G01779 [chloroplast] + 0.0144323 prot_P56761 [chloroplast] + 0.00342562 prot_P56779 [chloroplast] + 0.00150243 prot_P56781 [chloroplast] + 0.0025454 prot_P56782 [chloroplast] + 0.00239724 prot_P56790 [chloroplast] + 0.00163125 prot_P60129 [chloroplast] + 0.00139477 prot_P61839 [chloroplast] + 0.00161446 prot_P62095 [chloroplast] + 0.00152104 prot_P62100 [chloroplast] + 0.00138054 prot_P62109 [chloroplast] + 0.00172321 prot_P62113 [chloroplast] -> O2, oxygen [chloroplast] + 4 H+, proton [thylakoidLumen] + 2 Plastoquinol-9 [chloroplast]
   Genes: ATTanz_1_CG10430 and ATTanz_1_CG11030 and ATTanz_1_CG11040 and ATTanz_1_CG12230 and ATTanz_1_1G15490 and ATTanz_1_1G42390 and ATTanz_1_1G59910 and ATTanz_1_1G70640 and ATTanz_1_2G14190 and ATTanz_1_2G29960 and ATTanz_1_3G30260 and ATTanz_1_4G28350 and ATTanz_1_5G66040 and AtCg00070 and AtCg00080 and AtCg00220 and AtCg00270 and AtCg00300 and AtCg00550 and AtCg00560 and AtCg00570 and AtCg00580 and AtCg00690 and AtCg00700

880. photosystem II (PSII_h_EXP_1730), EC 1.10.3.9
   2 H2O, water [chloroplast] + 4 H+, proton [chloroplast] + 4 Photon [chloroplast] + 2 Plastoquinone-9 [chloroplast] + 0.00847227 prot_G00024 [chloroplast] + 0.00585607 prot_G00137 [chloroplast] + 0.00852701 prot_G00232 [chloroplast] + 0.0043989 prot_G00284 [chloroplast] + 0.00411388 prot_G00503 [chloroplast] + 0.00354605 prot_G00579 [chloroplast] + 0.00334461 prot_G00816 [chloroplast] + 0.00747528 prot_G01199 [chloroplast] + 0.0106338 prot_G01365 [chloroplast] + 0.0170967 prot_G01673 [chloroplast] + 0.0118793 prot_G01706 [chloroplast] + 0.0033811 prot_G01765 [chloroplast] + 0.014829 prot_G01779 [chloroplast] + 0.0144323 prot_P56761 [chloroplast] + 0.00342562 prot_P56779 [chloroplast] + 0.00150243 prot_P56781 [chloroplast] + 0.0025454 prot_P56782 [chloroplast] + 0.00239724 prot_P56790 [chloroplast] + 0.00163125 prot_P60129 [chloroplast] + 0.00139477 prot_P61839 [chloroplast] + 0.00161446 prot_P62095 [chloroplast] + 0.00152104 prot_P62100 [chloroplast] + 0.00138054 prot_P62109 [chloroplast] + 0.00172321 prot_P62113 [chloroplast] -> O2, oxygen [chloroplast] + 4 H+, proton [thylakoidLumen] + 2 Plastoquinol-9 [chloroplast]
   Genes: ATTanz_1_CG10190 and ATTanz_1_CG10430 and ATTanz_1_CG11250 and ATTanz_1_CG11360 and ATTanz_1_1G15490 and ATTanz_1_1G42390 and ATTanz_1_1G59910 and ATTanz_1_1G70640 and ATTanz_1_2G14190 and ATTanz_1_2G29960 and ATTanz_1_3G30260 and ATTanz_1_4G14150 and ATTanz_1_5G66040 and AtCg00070 and AtCg00080 and AtCg00220 and AtCg00270 and AtCg00300 and AtCg00550 and AtCg00560 and AtCg00570 and AtCg00580 and AtCg00690 and AtCg00700

881. photosystem II (PSII_h_EXP_1731), EC 1.10.3.9
   2 H2O, water [chloroplast] + 4 H+, proton [chloroplast] + 4 Photon [chloroplast] + 2 Plastoquinone-9 [chloroplast] + 0.00847227 prot_G00024 [chloroplast] + 0.00585607 prot_G00137 [chloroplast] + 0.00852701 prot_G00232 [chloroplast] + 0.0043989 prot_G00284 [chloroplast] + 0.00411388 prot_G00503 [chloroplast] + 0.00354605 prot_G00579 [chloroplast] + 0.00334461 prot_G00816 [chloroplast] + 0.00747528 prot_G01199 [chloroplast] + 0.0106338 prot_G01365 [chloroplast] + 0.0118793 prot_G01706 [chloroplast] + 0.0170967 prot_G01731 [chloroplast] + 0.0033811 prot_G01740 [chloroplast] + 0.014829 prot_G01779 [chloroplast] + 0.0144323 prot_P56761 [chloroplast] + 0.00342562 prot_P56779 [chloroplast] + 0.00150243 prot_P56781 [chloroplast] + 0.0025454 prot_P56782 [chloroplast] + 0.00239724 prot_P56790 [chloroplast] + 0.00163125 prot_P60129 [chloroplast] + 0.00139477 prot_P61839 [chloroplast] + 0.00161446 prot_P62095 [chloroplast] + 0.00152104 prot_P62100 [chloroplast] + 0.00138054 prot_P62109 [chloroplast] + 0.00172321 prot_P62113 [chloroplast] -> O2, oxygen [chloroplast] + 4 H+, proton [thylakoidLumen] + 2 Plastoquinol-9 [chloroplast]
   Genes: ATTanz_1_CG10190 and ATTanz_1_CG10430 and ATTanz_1_CG11160 and ATTanz_1_CG11450 and ATTanz_1_1G15490 and ATTanz_1_1G42390 and ATTanz_1_1G59910 and ATTanz_1_1G70640 and ATTanz_1_2G14190 and ATTanz_1_2G29960 and ATTanz_1_3G30260 and ATTanz_1_4G14150 and ATTanz_1_5G66040 and AtCg00070 and AtCg00080 and AtCg00220 and AtCg00270 and AtCg00300 and AtCg00550 and AtCg00560 and AtCg00570 and AtCg00580 and AtCg00690 and AtCg00700

882. photosystem II (PSII_h_EXP_1732), EC 1.10.3.9
   2 H2O, water [chloroplast] + 4 H+, proton [chloroplast] + 4 Photon [chloroplast] + 2 Plastoquinone-9 [chloroplast] + 0.00847227 prot_G00024 [chloroplast] + 0.00585607 prot_G00137 [chloroplast] + 0.00852701 prot_G00232 [chloroplast] + 0.0043989 prot_G00284 [chloroplast] + 0.00411388 prot_G00503 [chloroplast] + 0.00354605 prot_G00579 [chloroplast] + 0.00334461 prot_G00816 [chloroplast] + 0.00747528 prot_G01199 [chloroplast] + 0.0106338 prot_G01365 [chloroplast] + 0.0118793 prot_G01706 [chloroplast] + 0.0170967 prot_G01717 [chloroplast] + 0.0033811 prot_G01722 [chloroplast] + 0.014829 prot_G01779 [chloroplast] + 0.0144323 prot_P56761 [chloroplast] + 0.00342562 prot_P56779 [chloroplast] + 0.00150243 prot_P56781 [chloroplast] + 0.0025454 prot_P56782 [chloroplast] + 0.00239724 prot_P56790 [chloroplast] + 0.00163125 prot_P60129 [chloroplast] + 0.00139477 prot_P61839 [chloroplast] + 0.00161446 prot_P62095 [chloroplast] + 0.00152104 prot_P62100 [chloroplast] + 0.00138054 prot_P62109 [chloroplast] + 0.00172321 prot_P62113 [chloroplast] -> O2, oxygen [chloroplast] + 4 H+, proton [thylakoidLumen] + 2 Plastoquinol-9 [chloroplast]
   Genes: ATTanz_1_CG10190 and ATTanz_1_CG10430 and ATTanz_1_CG11150 and ATTanz_1_CG11460 and ATTanz_1_1G15490 and ATTanz_1_1G42390 and ATTanz_1_1G59910 and ATTanz_1_1G70640 and ATTanz_1_2G14190 and ATTanz_1_2G29960 and ATTanz_1_3G30260 and ATTanz_1_4G14150 and ATTanz_1_5G66040 and AtCg00070 and AtCg00080 and AtCg00220 and AtCg00270 and AtCg00300 and AtCg00550 and AtCg00560 and AtCg00570 and AtCg00580 and AtCg00690 and AtCg00700

883. photosystem II (PSII_h_EXP_1733), EC 1.10.3.9
   2 H2O, water [chloroplast] + 4 H+, proton [chloroplast] + 4 Photon [chloroplast] + 2 Plastoquinone-9 [chloroplast] + 0.00847227 prot_G00024 [chloroplast] + 0.00585607 prot_G00137 [chloroplast] + 0.00852701 prot_G00232 [chloroplast] + 0.0043989 prot_G00284 [chloroplast] + 0.00411388 prot_G00503 [chloroplast] + 0.00354605 prot_G00579 [chloroplast] + 0.00334461 prot_G00816 [chloroplast] + 0.00747528 prot_G01199 [chloroplast] + 0.0106338 prot_G01365 [chloroplast] + 0.0170967 prot_G01601 [chloroplast] + 0.0033811 prot_G01684 [chloroplast] + 0.0266649 prot_G01696 [chloroplast] + 0.0118793 prot_G01726 [chloroplast] + 0.0144323 prot_P56761 [chloroplast] + 0.00342562 prot_P56779 [chloroplast] + 0.00150243 prot_P56781 [chloroplast] + 0.0025454 prot_P56782 [chloroplast] + 0.00239724 prot_P56790 [chloroplast] + 0.00163125 prot_P60129 [chloroplast] + 0.00139477 prot_P61839 [chloroplast] + 0.00161446 prot_P62095 [chloroplast] + 0.00152104 prot_P62100 [chloroplast] + 0.00138054 prot_P62109 [chloroplast] + 0.00172321 prot_P62113 [chloroplast] -> O2, oxygen [chloroplast] + 4 H+, proton [thylakoidLumen] + 2 Plastoquinol-9 [chloroplast]
   Genes: ATTanz_1_CG10040 and ATTanz_1_CG10590 and ATTanz_1_CG11030 and ATTanz_1_CG11570 and ATTanz_1_1G15490 and ATTanz_1_1G42390 and ATTanz_1_1G59910 and ATTanz_1_1G70640 and ATTanz_1_2G14190 and ATTanz_1_2G29960 and ATTanz_1_3G30260 and ATTanz_1_4G14150 and ATTanz_1_5G66040 and AtCg00070 and AtCg00080 and AtCg00220 and AtCg00270 and AtCg00300 and AtCg00550 and AtCg00560 and AtCg00570 and AtCg00580 and AtCg00690 and AtCg00700

884. photosystem II (PSII_h_EXP_1734), EC 1.10.3.9
   2 H2O, water [chloroplast] + 4 H+, proton [chloroplast] + 4 Photon [chloroplast] + 2 Plastoquinone-9 [chloroplast] + 0.00847227 prot_G00024 [chloroplast] + 0.00585607 prot_G00137 [chloroplast] + 0.00852701 prot_G00232 [chloroplast] + 0.0043989 prot_G00284 [chloroplast] + 0.00411388 prot_G00503 [chloroplast] + 0.00354605 prot_G00579 [chloroplast] + 0.00334461 prot_G00816 [chloroplast] + 0.00747528 prot_G01199 [chloroplast] + 0.0106338 prot_G01365 [chloroplast] + 0.0118793 prot_G01589 [chloroplast] + 0.0033811 prot_G01636 [chloroplast] + 0.0170967 prot_G01731 [chloroplast] + 0.014829 prot_G01779 [chloroplast] + 0.0144323 prot_P56761 [chloroplast] + 0.00342562 prot_P56779 [chloroplast] + 0.00150243 prot_P56781 [chloroplast] + 0.0025454 prot_P56782 [chloroplast] + 0.00239724 prot_P56790 [chloroplast] + 0.00163125 prot_P60129 [chloroplast] + 0.00139477 prot_P61839 [chloroplast] + 0.00161446 prot_P62095 [chloroplast] + 0.00152104 prot_P62100 [chloroplast] + 0.00138054 prot_P62109 [chloroplast] + 0.00172321 prot_P62113 [chloroplast] -> O2, oxygen [chloroplast] + 4 H+, proton [thylakoidLumen] + 2 Plastoquinol-9 [chloroplast]
   Genes: ATTanz_1_CG10300 and ATTanz_1_CG10430 and ATTanz_1_CG11040 and ATTanz_1_CG11450 and ATTanz_1_1G15490 and ATTanz_1_1G42390 and ATTanz_1_1G59910 and ATTanz_1_1G70640 and ATTanz_1_2G14190 and ATTanz_1_2G29960 and ATTanz_1_3G30260 and ATTanz_1_4G14150 and ATTanz_1_5G66040 and AtCg00070 and AtCg00080 and AtCg00220 and AtCg00270 and AtCg00300 and AtCg00550 and AtCg00560 and AtCg00570 and AtCg00580 and AtCg00690 and AtCg00700